# Metabolic pathways - Bacillus sp. ABP14 (part 1 of 2)
KEGG pathway baap01100
Organism: Bacillus sp. ABP14 (Prokaryotes > Bacteria > Bacilli > Bacillus)
The steps and any description are KEGG's general ones. This genome's genes are matched to them by orthology.
Only part of this genome's gene assignments is listed here.
Class: Pathway map

## Leucine biosynthesis, 2-oxoisovalerate => 2-oxoisocaproate (module M00432, complete in this genome)
Step 1: 3-Methyl-2-oxobutanoic acid + Acetyl-CoA <=> alpha-Isopropylmalate. Reaction R01213.
Step 2: alpha-Isopropylmalate => (2R,3S)-3-Isopropylmalate. alpha-Isopropylmalate <=> 2-Isopropylmaleate + H2O (R03968, EC 4.2.1.33). Catalysed by 3-isopropylmalate/(R)-2-methylmalate dehydratase large subunit: BGI23_07125. Then: (2R,3S)-3-Isopropylmalate <=> 2-Isopropylmaleate + H2O (R04001, EC 4.2.1.33). Catalysed by 3-isopropylmalate/(R)-2-methylmalate dehydratase large subunit: BGI23_07125.
Step 3: (2R,3S)-3-Isopropylmalate <=> 4-Methyl-2-oxopentanoate. (2R,3S)-3-Isopropylmalate + NAD+ <=> (2S)-2-Isopropyl-3-oxosuccinate + NADH + H+ (R04426, EC 1.1.1.85). Catalysed by 3-isopropylmalate dehydrogenase: BGI23_07120. Then: 4-Methyl-2-oxopentanoate + CO2 <=> (2S)-2-Isopropyl-3-oxosuccinate (R01652). Non-enzymatic.

## C10-C20 isoprenoid biosynthesis, bacteria (module M00364, partly present)
Step 1: Dimethylallyl diphosphate + Isopentenyl diphosphate <=> Geranyl diphosphate. Dimethylallyl diphosphate + Isopentenyl diphosphate <=> Diphosphate + Geranyl diphosphate (R01658, EC 2.5.1.1). Catalysed by geranylgeranyl diphosphate synthase, type II: BGI23_20155.
Step 2: Geranyl diphosphate + Isopentenyl diphosphate <=> trans,trans-Farnesyl diphosphate. Geranyl diphosphate + Isopentenyl diphosphate <=> Diphosphate + trans,trans-Farnesyl diphosphate (R02003, EC 2.5.1.10). Catalysed by geranylgeranyl diphosphate synthase, type II: BGI23_20155.
Step 3: trans,trans-Farnesyl diphosphate + Isopentenyl diphosphate <=> Geranylgeranyl diphosphate. trans,trans-Farnesyl diphosphate + Isopentenyl diphosphate <=> Diphosphate + Geranylgeranyl diphosphate (R02061, EC 2.5.1.29). Catalysed by geranylgeranyl diphosphate synthase, type II: BGI23_20155.

## Further reactions
Acetoacetyl-[acp] <=> (3R)-3-Hydroxybutanoyl-[acyl-carrier protein]. (3R)-3-Hydroxybutanoyl-[acyl-carrier protein] + NADP+ <=> Acetoacetyl-[acp] + NADPH + H+ (R04533, EC 1.1.1.100). Catalysed by 3-oxoacyl-[acyl-carrier protein] reductase: BGI23_16935.
3-Oxohexanoyl-[acp] <=> (3R)-3-Hydroxyhexanoyl-[acyl-carrier protein]. (3R)-3-Hydroxyhexanoyl-[acyl-carrier protein] + NADP+ <=> 3-Oxohexanoyl-[acp] + NADPH + H+ (R04953, EC 1.1.1.100). Catalysed by 3-oxoacyl-[acyl-carrier protein] reductase: BGI23_16935.
3-Oxooctanoyl-[acp] <=> (3R)-3-Hydroxyoctanoyl-[acyl-carrier protein]. (3R)-3-Hydroxyoctanoyl-[acyl-carrier protein] + NADP+ <=> 3-Oxooctanoyl-[acp] + NADPH + H+ (R04536, EC 1.1.1.100). Catalysed by 3-oxoacyl-[acyl-carrier protein] reductase: BGI23_16935.
3-Oxodecanoyl-[acp] <=> (3R)-3-Hydroxydecanoyl-[acyl-carrier protein]. (3R)-3-Hydroxydecanoyl-[acyl-carrier protein] + NADP+ <=> 3-Oxodecanoyl-[acp] + NADPH (R04534, EC 1.1.1.100). Catalysed by 3-oxoacyl-[acyl-carrier protein] reductase: BGI23_16935.
3-Oxododecanoyl-[acp] <=> (3R)-3-Hydroxydodecanoyl-[acyl-carrier protein]. (3R)-3-Hydroxydodecanoyl-[acyl-carrier protein] + NADP+ <=> 3-Oxododecanoyl-[acp] + NADPH + H+ (R04964, EC 1.1.1.100). Catalysed by 3-oxoacyl-[acyl-carrier protein] reductase: BGI23_16935.
3-Oxotetradecanoyl-[acp] <=> (3R)-3-Hydroxytetradecanoyl-[acyl-carrier protein]. (3R)-3-Hydroxytetradecanoyl-[acyl-carrier protein] + NADP+ <=> 3-Oxotetradecanoyl-[acp] + NADPH + H+ (R04566, EC 1.1.1.100). Catalysed by 3-oxoacyl-[acyl-carrier protein] reductase: BGI23_16935.
3-Oxohexadecanoyl-[acp] <=> (3R)-3-Hydroxypalmitoyl-[acyl-carrier protein]. (3R)-3-Hydroxypalmitoyl-[acyl-carrier protein] + NADP+ <=> 3-Oxohexadecanoyl-[acp] + NADPH + H+ (R04543, EC 1.1.1.100). Catalysed by 3-oxoacyl-[acyl-carrier protein] reductase: BGI23_16935.
trans-Hexadec-2-enoyl-CoA <=> (S)-3-Hydroxyhexadecanoyl-CoA. (S)-3-Hydroxyhexadecanoyl-CoA <=> trans-Hexadec-2-enoyl-CoA + H2O (R04738, EC 4.2.1.17). Catalysed by enoyl-CoA hydratase: BGI23_21845.
trans-Tetradec-2-enoyl-CoA <=> (S)-3-Hydroxytetradecanoyl-CoA. (S)-3-Hydroxytetradecanoyl-CoA <=> trans-Tetradec-2-enoyl-CoA + H2O (R04740, EC 4.2.1.17). Catalysed by enoyl-CoA hydratase: BGI23_21845.
2-trans-Dodecenoyl-CoA <=> (S)-3-Hydroxydodecanoyl-CoA. (S)-3-Hydroxydodecanoyl-CoA <=> 2-trans-Dodecenoyl-CoA + H2O (R04170, EC 4.2.1.17). Catalysed by enoyl-CoA hydratase: BGI23_21845.
trans-Dec-2-enoyl-CoA <=> (S)-Hydroxydecanoyl-CoA. (S)-Hydroxydecanoyl-CoA <=> trans-Dec-2-enoyl-CoA + H2O (R04744, EC 4.2.1.17). Catalysed by enoyl-CoA hydratase: BGI23_21845.
trans-Oct-2-enoyl-CoA <=> (S)-3-Hydroxyoctanoyl-CoA. (S)-3-Hydroxyoctanoyl-CoA <=> trans-Oct-2-enoyl-CoA + H2O (R04746, EC 4.2.1.17). Catalysed by enoyl-CoA hydratase: BGI23_21845.
3-Oxohexanoyl-CoA <=> Butanoyl-CoA + Acetyl-CoA. Acetyl-CoA + Butanoyl-CoA <=> CoA + 3-Oxohexanoyl-CoA (R01177, EC 2.3.1.9). Catalysed by acetyl-CoA C-acetyltransferase: BGI23_19320.
Crotonoyl-CoA <=> (S)-3-Hydroxybutanoyl-CoA. (S)-3-Hydroxybutanoyl-CoA <=> Crotonoyl-CoA + H2O (R03026, EC 4.2.1.17). Catalysed by enoyl-CoA hydratase: BGI23_21845.
Acetoacetyl-CoA <=> Acetyl-CoA. 2 Acetyl-CoA <=> CoA + Acetoacetyl-CoA (R00238, EC 2.3.1.9). Catalysed by acetyl-CoA C-acetyltransferase: BGI23_19320.
Acetyl-CoA <=> Malonyl-CoA. ATP + Acetyl-CoA + HCO3- <=> ADP + Orthophosphate + Malonyl-CoA (R00742, EC 6.4.1.2). Catalysed by acetyl-CoA carboxylase, biotin carboxylase subunit: BGI23_20185.
Succinate <=> Fumarate. Quinone + Succinate <=> Hydroquinone + Fumarate (R02164, EC 1.3.5.1). Catalysed by succinate dehydrogenase cytochrome b subunit: BGI23_21815.
Catechol <=> 2-Hydroxymuconate semialdehyde. Catechol + Oxygen <=> 2-Hydroxymuconate semialdehyde (R00816, EC 1.13.11.2). Catalysed by catechol 2,3-dioxygenase: BGI23_21050.
4-Methylcatechol <=> 2-Hydroxy-5-methyl-cis,cis-muconic semialdehyde. 4-Methylcatechol + Oxygen <=> 2-Hydroxy-5-methyl-cis,cis-muconic semialdehyde (R05295, EC 1.13.11.2). Catalysed by catechol 2,3-dioxygenase: BGI23_21050.
Dihydropteroate <=> Dihydrofolate. ATP + Dihydropteroate + L-Glutamate <=> ADP + Orthophosphate + Dihydrofolate (R02237, EC 6.3.2.12, 6.3.2.17). Catalysed by dihydrofolate synthase / folylpolyglutamate synthase: BGI23_21535.
S-Methyl-5-thio-D-ribulose 1-phosphate <=> 2,3-Diketo-5-methylthiopentyl-1-phosphate. S-Methyl-5-thio-D-ribulose 1-phosphate <=> 2,3-Diketo-5-methylthiopentyl-1-phosphate + H2O (R07392, EC 4.2.1.109). Catalysed by methylthioribulose-1-phosphate dehydratase: BGI23_19400.
5'-Phosphoribosyl-N-formylglycinamide <=> 2-(Formamido)-N1-(5'-phosphoribosyl)acetamidine. ATP + 5'-Phosphoribosyl-N-formylglycinamide + L-Glutamine + H2O <=> ADP + Orthophosphate + 2-(Formamido)-N1-(5'-phosphoribosyl)acetamidine + L-Glutamate (R04463, EC 6.3.5.3). Catalysed by phosphoribosylformylglycinamidine synthase subunit PurS: BGI23_01705.
1-(5-Phospho-D-ribosyl)-5-amino-4-imidazolecarboxylate <=> 1-(5'-Phosphoribosyl)-5-amino-4-(N-succinocarboxamide)-imidazole. ATP + 1-(5-Phospho-D-ribosyl)-5-amino-4-imidazolecarboxylate + L-Aspartate <=> ADP + Orthophosphate + 1-(5'-Phosphoribosyl)-5-amino-4-(N-succinocarboxamide)-imidazole (R04591, EC 6.3.2.6). Catalysed by phosphoribosylaminoimidazole-succinocarboxamide synthase: BGI23_01700.
3-Methyl-2-oxobutanoic acid <=> L-Valine. L-Valine + 2-Oxoglutarate <=> 3-Methyl-2-oxobutanoic acid + L-Glutamate (R01214, EC 2.6.1.42). Catalysed by branched-chain amino acid aminotransferase: BGI23_09125.
(S)-3-Methyl-2-oxopentanoic acid <=> L-Isoleucine. L-Isoleucine + 2-Oxoglutarate <=> (S)-3-Methyl-2-oxopentanoic acid + L-Glutamate (R02199, EC 2.6.1.42). Catalysed by branched-chain amino acid aminotransferase: BGI23_09125.
2-Phospho-D-glycerate <=> Phosphoenolpyruvate. 2-Phospho-D-glycerate <=> Phosphoenolpyruvate + H2O (R00658, EC 4.2.1.11). Catalysed by enolase 1/2/3: BGI23_24860.
5-Oxopentanoate <=> Glutarate. 5-Oxopentanoate + NAD+ + H2O <=> Glutarate + NADH + H+ (R02401, EC 1.2.1.20). Catalysed by succinate-semialdehyde dehydrogenase / glutarate-semialdehyde dehydrogenase: gabD (BGI23_01880).
5-(5-Phospho-D-ribosylaminoformimino)-1-(5-phosphoribosyl)-imidazole-4-carboxamide <=> N-(5'-Phospho-D-1'-ribulosylformimino)-5-amino-1-(5''-phospho-D-ribosyl)-4-imidazolecarboxamide (R04640, EC 5.3.1.16). Catalysed by phosphoribosylformimino-5-aminoimidazole carboxamide ribotide isomerase: BGI23_07160.
L-Histidinol phosphate <=> L-Histidinol. L-Histidinol phosphate + H2O <=> L-Histidinol + Orthophosphate (R03013, EC 3.1.3.15). Catalysed by histidinol-phosphatase (PHP family): BGI23_07180.
Glycine <=> L-Serine. 5,10-Methylenetetrahydrofolate + Glycine + H2O <=> Tetrahydrofolate + L-Serine (R00945, EC 2.1.2.1). Catalysed by glycine hydroxymethyltransferase: BGI23_25890.
D-Glucono-1,5-lactone 6-phosphate <=> 6-Phospho-D-gluconate. D-Glucono-1,5-lactone 6-phosphate + H2O <=> 6-Phospho-D-gluconate (R02035, EC 3.1.1.31). Catalysed by 6-phosphogluconolactonase: BGI23_16165.
Malonyl-[acyl-carrier protein] <=> Malonyl-[acp] methyl ester. S-Adenosyl-L-methionine + Malonyl-[acyl-carrier protein] <=> S-Adenosyl-L-homocysteine + Malonyl-[acp] methyl ester (R09543, EC 2.1.1.197). Catalysed by malonyl-CoA O-methyltransferase: BGI23_19805.
3-Ketoglutaryl-[acp] methyl ester <=> 3-Hydroxyglutaryl-[acp] methyl ester. 3-Ketoglutaryl-[acp] methyl ester + NADPH + H+ <=> 3-Hydroxyglutaryl-[acp] methyl ester + NADP+ (R10116, EC 1.1.1.100). Catalysed by 3-oxoacyl-[acyl-carrier protein] reductase: BGI23_16935.
3-Ketopimeloyl-[acp] methyl ester <=> 3-Hydroxypimeloyl-[acp] methyl ester. 3-Ketopimeloyl-[acp] methyl ester + NADPH + H+ <=> 3-Hydroxypimeloyl-[acp] methyl ester + NADP+ (R10120, EC 1.1.1.100). Catalysed by 3-oxoacyl-[acyl-carrier protein] reductase: BGI23_16935.
Uridine <=> alpha-D-Ribose 1-phosphate. Uridine + Orthophosphate <=> Uracil + alpha-D-Ribose 1-phosphate (R01876, EC 2.4.2.2). Catalysed by pyrimidine-nucleoside phosphorylase: deoA (BGI23_09345), deoA (BGI23_19655).
L-Aspartate <=> 4-Phospho-L-aspartate. ATP + L-Aspartate <=> ADP + 4-Phospho-L-aspartate (R00480, EC 2.7.2.4). Catalysed by aspartate kinase: BGI23_08960.
4-Phospho-L-aspartate <=> L-Aspartate 4-semialdehyde. L-Aspartate 4-semialdehyde + Orthophosphate + NADP+ <=> 4-Phospho-L-aspartate + NADPH + H+ (R02291, EC 1.2.1.11). Catalysed by aspartate-semialdehyde dehydrogenase: BGI23_11660.
2,3,4,5-Tetrahydrodipicolinate <=> N-Acetyl-L-2-amino-6-oxopimelate. 2,3,4,5-Tetrahydrodipicolinate + Acetyl-CoA + H2O <=> N-Acetyl-L-2-amino-6-oxopimelate + CoA (R04364, EC 2.3.1.89). Catalysed by tetrahydrodipicolinate N-acetyltransferase: BGI23_19095.
meso-2,6-Diaminoheptanedioate <=> L-Lysine. meso-2,6-Diaminoheptanedioate <=> L-Lysine + CO2 (R00451, EC 4.1.1.20). Catalysed by diaminopimelate decarboxylase: BGI23_07210.
L-Cystathionine <=> L-Homocysteine. L-Cystathionine + H2O <=> L-Homocysteine + Ammonia + Pyruvate (R01286, EC 4.4.1.13). Catalysed by cysteine-S-conjugate beta-lyase: BGI23_23850.
2-Methylcitrate <=> (Z)-But-2-ene-1,2,3-tricarboxylate. 2-Methylcitrate <=> (Z)-But-2-ene-1,2,3-tricarboxylate + H2O (R04424, EC 4.2.1.79). Catalysed by 2-methylcitrate dehydratase: BGI23_11280.
L-Leucine <=> 4-Methyl-2-oxopentanoate. L-Leucine + 2-Oxoglutarate <=> 4-Methyl-2-oxopentanoate + L-Glutamate (R01090, EC 2.6.1.42). Catalysed by branched-chain amino acid aminotransferase: BGI23_09125.
L-Glutamate <=> N-Acetyl-L-glutamate. Acetyl-CoA + L-Glutamate <=> CoA + N-Acetyl-L-glutamate (R00259, EC 2.3.1.1). Catalysed by amino-acid N-acetyltransferase: BGI23_04340.
Acetate <=> Acetyl-CoA. ATP + Acetate + CoA <=> AMP + Diphosphate + Acetyl-CoA (R00235, EC 6.2.1.1). Catalysed by acetyl-CoA synthetase: BGI23_22465.
D-Glucose 1-phosphate <=> UDP-glucose. UTP + D-Glucose 1-phosphate <=> Diphosphate + UDP-glucose (R00289, EC 2.7.7.9). Catalysed by UTP--glucose-1-phosphate uridylyltransferase: BGI23_23910.
L-4-Hydroxyphenylglycine + L-Arginine + L-Serine <=> Nocardicin G. 5 ATP + 3 L-4-Hydroxyphenylglycine + L-Arginine + L-Serine + H2O <=> 5 AMP + 5 Diphosphate + Nocardicin G + L-4-Hydroxyphenylglycyl-L-arginine (R10880). Catalysed by MbtH protein: BGI23_11385.
2-trans,6-trans-Farnesal <=> Farnesoic acid. 2-trans,6-trans-Farnesal + NAD+ + H2O <=> Farnesoic acid + NADH + H+ (R08146, EC 1.2.1.3). Catalysed by aldehyde dehydrogenase (NAD+): BGI23_06535.
(S)-Malate <=> Glyoxylate. (S)-Malate + CoA <=> Acetyl-CoA + H2O + Glyoxylate (R00472, EC 2.3.3.9). Catalysed by malate synthase: BGI23_05720.
dTMP <=> dTDP. ATP + dTMP <=> ADP + dTDP (R02094, EC 2.7.4.9). Catalysed by dTMP kinase: BGI23_00195.
Carbamoyl phosphate <=> L-Citrulline. Carbamoyl phosphate + L-Ornithine <=> Orthophosphate + L-Citrulline (R01398, EC 2.1.3.3). Catalysed by ornithine carbamoyltransferase: BGI23_02140.
L-Tyrosine <=> 3-(4-Hydroxyphenyl)pyruvate. L-Tyrosine + H2O + Oxygen <=> 3-(4-Hydroxyphenyl)pyruvate + Ammonia + Hydrogen peroxide (R00729, EC 1.4.3.2). Catalysed by L-amino-acid oxidase: BGI23_09460, BGI23_09900.
3-Oxopropanoate <=> Acetyl-CoA. 3-Oxopropanoate + CoA + NAD+ <=> Acetyl-CoA + CO2 + NADH + H+ (R00705, EC 1.2.1.18, 1.2.1.27). Catalysed by malonate-semialdehyde dehydrogenase (acetylating) / methylmalonate-semialdehyde dehydrogenase: BGI23_11300.
3-Oxopropanoate <=> Acetyl-CoA. 3-Oxopropanoate + CoA + NADP+ <=> Acetyl-CoA + CO2 + NADPH + H+ (R00706, EC 1.2.1.18). Catalysed by malonate-semialdehyde dehydrogenase (acetylating) / methylmalonate-semialdehyde dehydrogenase: BGI23_11300.
Precursor Z <=> Molybdopterin. Precursor Z + 2 Thiocarboxy-[sulfur-carrier protein] <=> Molybdopterin + 2 Sulfur-carrier protein (R09395, EC 2.8.1.12). Catalysed by molybdopterin synthase catalytic subunit: BGI23_10385.
3-Aminopropanal <=> beta-Alanine. 3-Aminopropanal + NAD+ + H2O <=> beta-Alanine + NADH + H+ (R00904, EC 1.2.1.3). Catalysed by aldehyde dehydrogenase (NAD+): BGI23_06535.
IMP <=> N6-(1,2-Dicarboxyethyl)-AMP. GTP + IMP + L-Aspartate <=> GDP + Orthophosphate + N6-(1,2-Dicarboxyethyl)-AMP (R01135, EC 6.3.4.4). Catalysed by adenylosuccinate synthase: BGI23_26680.
N4-Acetylaminobutanal <=> 4-Acetamidobutanoate. N4-Acetylaminobutanal + NAD+ + H2O <=> 4-Acetamidobutanoate + NADH + H+ (R05050, EC 1.2.1.3). Catalysed by aldehyde dehydrogenase (NAD+): BGI23_06535.
(R)-2-Methylmalate <=> 2-Methylmaleate. (R)-2-Methylmalate <=> 2-Methylmaleate + H2O (R03896, EC 4.2.1.35). Catalysed by 3-isopropylmalate/(R)-2-methylmalate dehydratase large subunit: BGI23_07125.
2-Methylmaleate <=> D-erythro-3-Methylmalate. 2-Methylmaleate + H2O <=> D-erythro-3-Methylmalate (R03898, EC 4.2.1.35). Catalysed by 3-isopropylmalate/(R)-2-methylmalate dehydratase large subunit: BGI23_07125.
D-erythro-3-Methylmalate <=> 2-Oxobutanoate. 2-Oxobutanoate + CO2 + NADH + H+ <=> D-erythro-3-Methylmalate + NAD+ (R00994, EC 1.1.1.85). Catalysed by 3-isopropylmalate dehydrogenase: BGI23_07120.
2,5-Dioxopentanoate <=> 2-Oxoglutarate. 2,5-Dioxopentanoate + NADP+ + H2O <=> 2-Oxoglutarate + NADPH + H+ (R00264, EC 1.2.1.3). Catalysed by aldehyde dehydrogenase (NAD+): BGI23_06535.
Succinate semialdehyde <=> Succinate. Succinate semialdehyde + NAD+ + H2O <=> Succinate + NADH + H+ (R00713, EC 1.2.1.16). Catalysed by succinate-semialdehyde dehydrogenase / glutarate-semialdehyde dehydrogenase: gabD.
Succinate semialdehyde <=> Succinate. Succinate semialdehyde + NADP+ + H2O <=> Succinate + NADPH + H+ (R00714, EC 1.2.1.16, 1.2.1.79). Catalysed by succinate-semialdehyde dehydrogenase / glutarate-semialdehyde dehydrogenase: gabD.
Ubiquinone + NADH + H+ => Ubiquinol + NAD+. Ubiquinone + NADH + H+ + 4 H+ <=> Ubiquinol + NAD+ + 4 H+ (R11945, EC 7.1.1.2). Catalysed by NADH-quinone oxidoreductase subunit K: BGI23_25775.
3-Oxostearoyl-[acp] <=> (3R)-3-Hydroxyoctadecanoyl-[acyl-carrier protein]. 3-Oxostearoyl-[acp] + NADPH + H+ <=> (3R)-3-Hydroxyoctadecanoyl-[acyl-carrier protein] + NADP+ (R07763, EC 1.1.1.100). Catalysed by 3-oxoacyl-[acyl-carrier protein] reductase: BGI23_16935.
Retinol <=> Retinal. Retinol + NAD+ <=> Retinal + NADH + H+ (R02124, EC 1.1.1.1). Catalysed by alcohol dehydrogenase, propanol-preferring: BGI23_10930.
CoA <=> Acyl-carrier protein. CoA + Apo-[acyl-carrier protein] <=> Adenosine 3',5'-bisphosphate + Acyl-carrier protein (R01625, EC 2.7.8.-). Catalysed by 4'-phosphopantetheinyl transferase: BGI23_11395.
Fumarate <=> L-Aspartate. L-Aspartate <=> Fumarate + Ammonia (R00490, EC 4.3.1.1). Catalysed by aspartate ammonia-lyase: BGI23_15075.
2-Oxoglutaramate <=> 2-Oxoglutarate. 2-Oxoglutaramate + H2O <=> 2-Oxoglutarate + Ammonia (R00269, EC 3.5.1.3). Catalysed by omega-amidase: BGI23_19380.
L-Glutamate <=> D-Glutamate (R00260, EC 5.1.1.3). Catalysed by glutamate racemase: BGI23_21695.
(4R)-4-Hydroxy-2-oxoglutarate <=> L-erythro-4-Hydroxyglutamate. D-Aspartate + (4R)-4-Hydroxy-2-oxoglutarate <=> Oxaloacetate + L-erythro-4-Hydroxyglutamate (R05053, EC 2.6.1.21). Catalysed by D-alanine transaminase: BGI23_10885.
Acetate <=> Acetyl adenylate. ATP + Acetate <=> Diphosphate + Acetyl adenylate (R00316, EC 6.2.1.1). Catalysed by acetyl-CoA synthetase: BGI23_22465.
Acetyl adenylate <=> Acetyl-CoA. Acetyl adenylate + CoA <=> AMP + Acetyl-CoA (R00236, EC 6.2.1.1). Catalysed by acetyl-CoA synthetase: BGI23_22465.
Acetaldehyde <=> Acetate. Acetaldehyde + NAD+ + H2O <=> Acetate + NADH + H+ (R00710, EC 1.2.1.3). Catalysed by aldehyde dehydrogenase (NAD+): BGI23_06535.
Pyruvate <=> Acetyl phosphate. Pyruvate + Orthophosphate + Oxygen <=> Acetyl phosphate + Hydrogen peroxide + CO2 (R00207, EC 1.2.3.3). Catalysed by pyruvate oxidase: BGI23_11490.
Pyruvate <=> (S)-Lactate. (S)-Lactate + NAD+ <=> Pyruvate + NADH + H+ (R00703, EC 1.1.1.27). Catalysed by L-lactate dehydrogenase: BGI23_09455, BGI23_24280.
Pyruvate <=> L-Cysteine. L-Cysteine + H2O <=> Hydrogen sulfide + Pyruvate + Ammonia (R00782, EC 4.4.1.13). Catalysed by cysteine-S-conjugate beta-lyase: BGI23_23850.
